Sesquiterpenoid and triterpenoid biosynthesis - Streptomyces sp. SirexAA-E
KEGG pathway ssx00909
Organism: Streptomyces sp. SirexAA-E (Prokaryotes > Bacteria > Actinomycetota > Streptomyces)
Projected from a reference pathway through KEGG orthologs, so not all of it need apply to this organism.
Only part of this genome's gene assignments is listed here.
Class: Metabolism > Metabolism of terpenoids and polyketides

Reactions
  Squalene <=> Diploptene (R07322, EC 5.4.99.17). Catalysed by squalene-hopene/tetraprenyl-beta-curcumene cyclase: SACTE_5926.
  Squalene => Diplopterol. Squalene + H2O <=> Diplopterol (R07323, EC 4.2.1.129). Catalysed by squalene-hopene/tetraprenyl-beta-curcumene cyclase: SACTE_5926.
  trans,trans-Farnesyl diphosphate => (1E,4S,5E,7R)-Germacra-1(10),5-dien-11-ol. trans,trans-Farnesyl diphosphate + H2O <=> (1E,4S,5E,7R)-Germacra-1(10),5-dien-11-ol + Diphosphate (R07647, EC 4.2.3.22). Catalysed by germacradienol/geosmin synthase: SACTE_0245.
  (1E,4S,5E,7R)-Germacra-1(10),5-dien-11-ol => Geosmin. (1E,4S,5E,7R)-Germacra-1(10),5-dien-11-ol + H2O <=> Geosmin + Acetone (R09487, EC 4.1.99.16). Catalysed by germacradienol/geosmin synthase: SACTE_0245.
  trans,trans-Farnesyl diphosphate => (-)-Germacrene D. trans,trans-Farnesyl diphosphate <=> (-)-Germacrene D + Diphosphate (R07648, EC 4.2.3.75). Catalysed by germacradienol/geosmin synthase: SACTE_0245.
  trans,trans-Farnesyl diphosphate => (+)-beta-Caryophyllene. trans,trans-Farnesyl diphosphate <=> (+)-beta-Caryophyllene + Diphosphate (R09889, EC 4.2.3.89). Catalysed by (+)-beta-caryophyllene/(+)-caryolan-1-ol synthase: SACTE_4655.
  (+)-beta-Caryophyllene => (+)-Caryolan-1-ol. (+)-beta-Caryophyllene + H2O <=> (+)-Caryolan-1-ol (R09835, EC 4.2.1.138). Catalysed by (+)-beta-caryophyllene/(+)-caryolan-1-ol synthase: SACTE_4655.
